# Metabolic pathways - Neorhizobium sp. SOG26 (part 7 of 8)
KEGG pathway neo01100
Organism: Neorhizobium sp. SOG26 (Prokaryotes > Bacteria > Alphaproteobacteria > Neorhizobium)
Projected from a reference pathway through KEGG orthologs, so not all of it need apply to this organism.

[Further reactions]
* 2,4,6/3,5-Pentahydroxycyclohexanone <=> 3D-3,5/4-Trihydroxycyclohexane-1,2-dione. 2,4,6/3,5-Pentahydroxycyclohexanone <=> 3D-3,5/4-Trihydroxycyclohexane-1,2-dione + H2O (R02782, EC 4.2.1.44). Catalysed by inosose dehydratase: iolE (CYG48_21680).
* 3D-3,5/4-Trihydroxycyclohexane-1,2-dione <=> 5-Deoxy-D-glucuronate. 3D-3,5/4-Trihydroxycyclohexane-1,2-dione + H2O <=> 5-Deoxy-D-glucuronate (R08603, EC 3.7.1.22). Catalysed by 3D-(3,5/4)-trihydroxycyclohexane-1,2-dione acylhydrolase (decyclizing): iolD (CYG48_21685).
* 5-Deoxy-D-glucuronate <=> 2-Deoxy-5-keto-D-gluconic acid (R08503, EC 5.3.1.30). Catalysed by 5-deoxy-glucuronate isomerase: iolB (CYG48_21675).
* Menaquinone <=> Menaquinol. Menaquinone + H+ + NADH <=> Menaquinol + NAD+ (R02964, EC 1.6.5.2). Catalysed by NAD(P)H dehydrogenase (quinone): CYG48_05495; NAD(P)H dehydrogenase (quinone): CYG48_07390.
* 4-Hydroxybenzoate <=> 3,4-Dihydroxybenzoate. 4-Hydroxybenzoate + Oxygen + NADPH + H+ <=> 3,4-Dihydroxybenzoate + NADP+ + H2O (R01298, EC 1.14.13.2). Catalysed by p-hydroxybenzoate 3-monooxygenase: pobA (CYG48_21635).
* 2-Polyprenyl-6-methoxyphenol <=> 2-Polyprenyl-6-methoxy-1,4-benzoquinone. 2-Polyprenyl-6-methoxyphenol + Oxygen <=> 2-Polyprenyl-6-methoxy-1,4-benzoquinone + H2O (R08773, EC 1.14.13.-). Catalysed by 2-octaprenyl-6-methoxyphenol hydroxylase: CYG48_06970, CYG48_14035.
* 2-Polyprenyl-6-methoxy-1,4-benzoquinone <=> 2-Polyprenyl-3-methyl-6-methoxy-1,4-benzoquinone. 2-Polyprenyl-6-methoxy-1,4-benzoquinone + S-Adenosyl-L-methionine <=> 2-Polyprenyl-3-methyl-6-methoxy-1,4-benzoquinone + S-Adenosyl-L-homocysteine (R08774). Catalysed by demethylmenaquinone methyltransferase / 2-methoxy-6-polyprenyl-1,4-benzoquinol methylase: CYG48_16560.
* Links Ubiquinol and Ubiquinone. 2 Ubiquinol + Oxygen + 4 H+ <=> 2 Ubiquinone + 2 H2O + 4 H+ (R11325, EC 7.1.1.7). Catalysed by cytochrome bd ubiquinol oxidase subunit I: CYG48_17600; cytochrome bd ubiquinol oxidase subunit II: cydB (CYG48_17605).
* Links Ubiquinol and Ubiquinone. 2 Ubiquinol + Oxygen + 8 H+ <=> 2 Ubiquinone + 2 H2O + 8 H+ (R11335, EC 7.1.1.3). Catalysed by cytochrome o ubiquinol oxidase subunit II: cyoA (CYG48_20005); cytochrome o ubiquinol oxidase subunit I: cyoB (CYG48_20000).
* Carboxynorspermidine <=> Norspermidine. Carboxynorspermidine <=> Norspermidine + CO2 (R09082, EC 4.1.1.96). Catalysed by carboxynorspermidine decarboxylase: nspC (CYG48_17400).
* meso-2,6-Diaminoheptanedioate <=> UDP-N-acetylmuramoyl-L-alanyl-gamma-D-glutamyl-meso-2,6-diaminopimelate. ATP + UDP-N-acetylmuramoyl-L-alanyl-D-glutamate + meso-2,6-Diaminoheptanedioate <=> ADP + Orthophosphate + UDP-N-acetylmuramoyl-L-alanyl-gamma-D-glutamyl-meso-2,6-diaminopimelate (R02788, EC 6.3.2.13). Catalysed by UDP-N-acetylmuramoyl-L-alanyl-D-glutamate--2,6-diaminopimelate ligase: CYG48_08430.
* UDP-N-acetylmuramoyl-L-alanyl-gamma-D-glutamyl-meso-2,6-diaminopimelate <=> UDP-N-acetylmuramoyl-L-alanyl-D-glutamyl-6-carboxy-L-lysyl-D-alanyl-D-alanine. ATP + UDP-N-acetylmuramoyl-L-alanyl-gamma-D-glutamyl-meso-2,6-diaminopimelate + D-Alanyl-D-alanine <=> ADP + Orthophosphate + UDP-N-acetylmuramoyl-L-alanyl-D-glutamyl-6-carboxy-L-lysyl-D-alanyl-D-alanine (R04617, EC 6.3.2.10). Catalysed by UDP-N-acetylmuramoyl-tripeptide--D-alanyl-D-alanine ligase: CYG48_08425.
* UDP-N-acetylmuramoyl-L-alanyl-D-glutamyl-6-carboxy-L-lysyl-D-alanyl-D-alanine <=> Undecaprenyl-diphospho-N-acetylmuramoyl-L-alanyl-D-glutamyl-meso-2,6-diaminopimeloyl-D-alanyl-D-alanine. UDP-N-acetylmuramoyl-L-alanyl-D-glutamyl-6-carboxy-L-lysyl-D-alanyl-D-alanine + di-trans,poly-cis-Undecaprenyl phosphate <=> UMP + Undecaprenyl-diphospho-N-acetylmuramoyl-L-alanyl-D-glutamyl-meso-2,6-diaminopimeloyl-D-alanyl-D-alanine (R05630, EC 2.7.8.13). Catalysed by phospho-N-acetylmuramoyl-pentapeptide-transferase: CYG48_08420.
* Undecaprenyl-diphospho-N-acetylmuramoyl-L-alanyl-D-glutamyl-meso-2,6-diaminopimeloyl-D-alanyl-D-alanine <=> Undecaprenyl-diphospho-N-acetylmuramoyl-(N-acetylglucosamine)-L-alanyl-D-glutamyl-meso-2,6-diaminopimeloyl-D-alanyl-D-alanine. Undecaprenyl-diphospho-N-acetylmuramoyl-L-alanyl-D-glutamyl-meso-2,6-diaminopimeloyl-D-alanyl-D-alanine + UDP-N-acetyl-alpha-D-glucosamine <=> Undecaprenyl-diphospho-N-acetylmuramoyl-(N-acetylglucosamine)-L-alanyl-D-glutamyl-meso-2,6-diaminopimeloyl-D-alanyl-D-alanine + UDP (R05032, EC 2.4.1.227). Catalysed by UDP-N-acetylglucosamine--N-acetylmuramyl-(pentapeptide) pyrophosphoryl-undecaprenol N-acetylglucosamine transferase: murG (CYG48_08405).
* UDP-glucose <=> D-Glucose 1-phosphate. UDP-glucose + H2O <=> UMP + D-Glucose 1-phosphate (R00287, EC 3.6.1.9). Catalysed by nucleoside triphosphate diphosphatase: CYG48_07980.
* Sucrose <=> D-Glucose + D-Fructose. Sucrose + H2O <=> D-Fructose + D-Glucose (R00801, EC 3.2.1.10, 3.2.1.20). Catalysed by oligo-1,6-glucosidase: CYG48_20355; alpha-glucosidase: CYG48_01285, CYG48_09650.
* UDP-glucose <=> alpha,alpha'-Trehalose 6-phosphate. UDP-glucose + alpha-D-Glucose 6-phosphate <=> UDP + alpha,alpha'-Trehalose 6-phosphate (R02737, EC 2.4.1.15). Catalysed by trehalose 6-phosphate synthase: otsA (CYG48_16520).
* alpha,alpha'-Trehalose 6-phosphate <=> alpha,alpha-Trehalose. alpha,alpha'-Trehalose 6-phosphate + H2O <=> alpha,alpha-Trehalose + Orthophosphate (R02778, EC 3.1.3.12). Catalysed by trehalose 6-phosphate phosphatase: otsB (CYG48_16525).
* UDP-glucose <=> Cellulose. UDP-glucose + Cellulose <=> UDP + Cellulose (R02889, EC 2.4.1.12). Catalysed by cellulose synthase (UDP-forming): bcsA (CYG48_00940).
* Cellobiose <=> D-Glucose. Cellobiose + H2O <=> 2 D-Glucose (R00306, EC 3.2.1.21). Catalysed by beta-glucosidase: CYG48_11415.
* Cellulose <=> Cellodextrin. Cellulose + H2O <=> Cellulose + Cellodextrin (R11307, EC 3.2.1.4). Catalysed by endoglucanase: CYG48_14675.
* Cellodextrin <=> Cellobiose. Cellodextrin + (n-2) H2O <=> (n-2) D-Glucose + Cellobiose (R02887, EC 3.2.1.21). Catalysed by beta-glucosidase: CYG48_11415.
* Cellodextrin <=> Cellobiose (R11308, EC 3.2.1.4). Catalysed by endoglucanase: CYG48_14675.
* beta-D-Glucoside <=> D-Glucose. beta-D-Glucoside + H2O <=> D-Glucose + ROH (R03527, EC 3.2.1.21). Catalysed by beta-glucosidase: CYG48_11415.
* D-Glucuronolactone <=> D-Glucarate. D-Glucuronolactone + NAD+ + 2 H2O <=> D-Glucarate + NADH + H+ (R02957, EC 1.2.1.3). Catalysed by aldehyde dehydrogenase (NAD+): CYG48_19160.
* 5-Dehydro-4-deoxy-D-glucarate <=> 2,5-Dioxopentanoate. 5-Dehydro-4-deoxy-D-glucarate <=> 2,5-Dioxopentanoate + H2O + CO2 (R02279, EC 4.2.1.41). Catalysed by 5-dehydro-4-deoxyglucarate dehydratase: kdgD (CYG48_08755).
* 2,5-Dioxopentanoate <=> 2-Oxoglutarate. 2,5-Dioxopentanoate + NAD+ + H2O <=> 2-Oxoglutarate + NADH + H+ (R11768, EC 1.2.1.-). Catalysed by alpha-ketoglutaric semialdehyde dehydrogenase: CYG48_08785.
* O-Succinyl-L-homoserine <=> L-Homocysteine. O-Succinyl-L-homoserine + Hydrogen sulfide <=> L-Homocysteine + Succinate (R01288, EC 2.5.1.-). Catalysed by O-succinylhomoserine sulfhydrylase: CYG48_00565.
* Indole-3-acetaldehyde <=> Indole-3-acetate. Indole-3-acetaldehyde + NAD+ + H2O <=> Indole-3-acetate + NADH + H+ (R02678, EC 1.2.1.3). Catalysed by aldehyde dehydrogenase (NAD+): CYG48_19160.
* (Indol-3-yl)acetamide <=> Indole-3-acetate. (Indol-3-yl)acetamide + H2O <=> Indole-3-acetate + Ammonia (R03096, EC 3.5.1.4). Catalysed by amidase: CYG48_11720.
* (Indol-3-yl)acetamide <=> 3-Indoleacetonitrile. (Indol-3-yl)acetamide <=> 3-Indoleacetonitrile + H2O (R04020, EC 4.2.1.84). Catalysed by nitrile hydratase subunit alpha: nthA (CYG48_07420); nitrile hydratase subunit beta: nthB (CYG48_07415).
* 4-Hydroxybenzoyl-CoA <=> 4-Hydroxybenzoate. 4-Hydroxybenzoyl-CoA + H2O <=> 4-Hydroxybenzoate + CoA (R01301, EC 3.1.2.23). Catalysed by 4-hydroxybenzoyl-CoA thioesterase: CYG48_14445.
* 3-Oxoadipyl-CoA <=> 3-Oxoadipate. Succinyl-CoA + 3-Oxoadipate <=> Succinate + 3-Oxoadipyl-CoA (R02990, EC 2.8.3.6). Catalysed by 3-oxoadipate CoA-transferase, alpha subunit: CYG48_21495; 3-oxoadipate CoA-transferase, beta subunit: CYG48_21490.
* L-Formylkynurenine <=> Formylanthranilate. L-Formylkynurenine + H2O <=> Formylanthranilate + L-Alanine (R03936, EC 3.7.1.3). Catalysed by kynureninase: kynU.
* Anthranilate <=> L-Kynurenine. L-Kynurenine + H2O <=> Anthranilate + L-Alanine (R00987, EC 3.7.1.3). Catalysed by kynureninase: kynU.
* 3-Hydroxyanthranilate <=> Cinnavalininate. 2 3-Hydroxyanthranilate + 4 Oxygen <=> Cinnavalininate + 2 Superoxide + 2 Hydrogen peroxide + 2 H+ (R02670, EC 1.11.1.21, 1.11.1.6). Catalysed by catalase: CYG48_19110; catalase-peroxidase: katG.
* Nicotinate D-ribonucleotide <=> Nicotinate. Nicotinate D-ribonucleotide + Diphosphate + ADP + Orthophosphate <=> Nicotinate + 5-Phospho-alpha-D-ribose 1-diphosphate + ATP + H2O + H+ (R01724, EC 6.3.4.21). Catalysed by nicotinate phosphoribosyltransferase: pncB (CYG48_16035).
* Nicotinate <=> Nicotinamide. Nicotinamide + H2O <=> Nicotinate + Ammonia (R01268, EC 3.5.1.19). Catalysed by nicotinamidase/pyrazinamidase: CYG48_08310.
* Nicotinate D-ribonucleotide <=> Deamino-NAD+. Deamino-NAD+ + H2O <=> AMP + Nicotinate D-ribonucleotide (R03004, EC 3.6.1.22, 3.6.1.9). Catalysed by NAD+ diphosphatase: CYG48_15830; nucleoside triphosphate diphosphatase: CYG48_07980.
* Nicotinate D-ribonucleotide <=> Nicotinate D-ribonucleoside. Nicotinate D-ribonucleotide + H2O <=> Nicotinate D-ribonucleoside + Orthophosphate (R03346, EC 3.1.3.5). Catalysed by 5'/3'-nucleotidase: CYG48_06050; 5'-nucleotidase / UDP-sugar diphosphatase: CYG48_10960.
* Nicotinate D-ribonucleoside <=> Nicotinate. Nicotinate D-ribonucleoside + Orthophosphate <=> Nicotinate + alpha-D-Ribose 1-phosphate + H+ (R02295, EC 2.4.2.1). Catalysed by purine-nucleoside phosphorylase: CYG48_16150.
* NAD+ <=> NADP+. ATP + NAD+ <=> ADP + NADP+ (R00104, EC 2.7.1.23). Catalysed by NAD+ kinase: CYG48_04780.
* NAD+ <=> NADP+. NADPH + NAD+ <=> NADP+ + NADH (R00112, EC 1.6.1.1). Catalysed by NAD(P) transhydrogenase: CYG48_06170.
* NAD+ <=> NADP+. NADPH + NAD+ + H+ <=> NADP+ + NADH + H+ (R13176, EC 7.1.1.1). Catalysed by proton-translocating NAD(P)+ transhydrogenase subunit alpha: CYG48_11215, CYG48_11220; proton-translocating NAD(P)+ transhydrogenase subunit beta: CYG48_11210.
* dGDP <=> dGTP. dGTP + Pyruvate <=> dGDP + Phosphoenolpyruvate (R01858, EC 2.7.1.40). Catalysed by pyruvate kinase: pyk.
* dGDP <=> dGMP. ATP + dGMP <=> ADP + dGDP (R02090, EC 2.7.4.8). Catalysed by guanylate kinase: CYG48_03775.
* dCDP <=> dCMP. ATP + dCMP <=> ADP + dCDP (R01665, EC 2.7.4.25). Catalysed by CMP/dCMP kinase: CYG48_15700.
* Links Enzyme N6-(lipoyl)lysine + 4-Methyl-2-oxopentanoate and [Dihydrolipoyllysine-residue (2-methylpropanoyl)transferase] S-(3-methylbutanoyl)dihydrolipoyllysine. 4-Methyl-2-oxopentanoate + Enzyme N6-(lipoyl)lysine <=> [Dihydrolipoyllysine-residue (2-methylpropanoyl)transferase] S-(3-methylbutanoyl)dihydrolipoyllysine + CO2 (R01702, EC 1.2.4.4). Catalysed by 2-oxoisovalerate dehydrogenase E1 component subunit alpha: CYG48_10390; 2-oxoisovalerate dehydrogenase E1 component subunit beta: CYG48_10385.
* L-Alanine <=> Pyruvate. L-Alanine + NAD+ + H2O <=> Pyruvate + Ammonia + NADH + H+ (R00396, EC 1.4.1.1). Catalysed by alanine dehydrogenase: ald (CYG48_05665).
* L-Alanine <=> D-Alanine (R00401, EC 5.1.1.1). Catalysed by alanine racemase: alr (CYG48_03690).
* 2,3-Dihydroxytoluene <=> 2-Hydroxy-6-keto-2,4-heptadienoate. 2,3-Dihydroxytoluene + Oxygen <=> 2-Hydroxy-6-keto-2,4-heptadienoate (R04089, EC 1.13.11.2). Catalysed by catechol 2,3-dioxygenase: CYG48_02815.
* Formate <=> CO2. Formate + NAD+ <=> H+ + CO2 + NADH (R00519, EC 1.17.1.9). Catalysed by formate dehydrogenase major subunit: CYG48_13505; formate dehydrogenase iron-sulfur subunit: CYG48_13510; formate dehydrogenase subunit delta: CYG48_13495; formate dehydrogenase subunit gamma: CYG48_13515.
* 4-Guanidinobutanamide <=> 4-Guanidinobutanoate. 4-Guanidinobutanamide + H2O <=> 4-Guanidinobutanoate + Ammonia (R03180, EC 3.5.1.4). Catalysed by amidase: CYG48_11720.
* D-Arginine <=> 5-Guanidino-2-oxopentanoate. D-Arginine + 2-Oxo acid <=> 5-Guanidino-2-oxopentanoate + D-Amino acid (R02924, EC 2.6.1.21). Catalysed by D-alanine transaminase: CYG48_07995, CYG48_16980.
* L-Arginine <=> 5-Guanidino-2-oxopentanoate. L-Arginine + Pyruvate <=> 5-Guanidino-2-oxopentanoate + L-Alanine (R08197, EC 2.6.1.84). Catalysed by arginine:pyruvate transaminase: CYG48_12085.
* Indole <=> L-Tryptophan. L-Serine + Indole <=> L-Tryptophan + H2O (R00674, EC 4.2.1.20). Catalysed by tryptophan synthase alpha chain: CYG48_15120; tryptophan synthase beta chain: trpB.
* 3-Dehydroshikimate <=> Shikimate. Shikimate + NAD+ <=> 3-Dehydroshikimate + NADH + H+ (R06847, EC 1.1.1.24). Catalysed by quinate/shikimate dehydrogenase (NAD+): CYG48_19360.
* Pyridoxal phosphate <=> Pyridoxamine phosphate. Pyridoxamine phosphate + H2O + Oxygen <=> Pyridoxal phosphate + Ammonia + Hydrogen peroxide (R00277, EC 1.4.3.5). Catalysed by pyridoxamine 5'-phosphate oxidase: pdxH.
* Pyridoxamine phosphate <=> Pyridoxamine. ATP + Pyridoxamine <=> ADP + Pyridoxamine phosphate (R02493, EC 2.7.1.35). Catalysed by pyridoxine kinase: CYG48_14905.
* D-Gluconic acid <=> D-Glucono-1,5-lactone. D-Glucono-1,5-lactone + H2O <=> D-Gluconic acid (R01519, EC 3.1.1.17). Catalysed by gluconolactonase: CYG48_17140.
* D-Glucono-1,5-lactone <=> beta-D-Glucose. beta-D-Glucose + NAD+ <=> D-Glucono-1,5-lactone + NADH + H+ (R01520, EC 1.1.1.47). Catalysed by glucose 1-dehydrogenase: CYG48_16900.
* D-Glucono-1,5-lactone <=> beta-D-Glucose. beta-D-Glucose + NADP+ <=> D-Glucono-1,5-lactone + NADPH + H+ (R01521, EC 1.1.1.47). Catalysed by glucose 1-dehydrogenase: CYG48_16900.
* D-Glucono-1,5-lactone <=> D-Glucose. D-Glucose + Ubiquinone <=> D-Glucono-1,5-lactone + Ubiquinol (R06620, EC 1.1.5.2). Catalysed by quinoprotein glucose dehydrogenase: CYG48_11825.
* D-Gluconic acid <=> 6-Phospho-D-gluconate. ATP + D-Gluconic acid <=> ADP + 6-Phospho-D-gluconate (R01737, EC 2.7.1.12). Catalysed by gluconokinase: CYG48_01430.
* 2-Dehydro-3-deoxy-D-gluconate <=> (4S)-4,6-Dihydroxy-2,5-dioxohexanoate. 2-Dehydro-3-deoxy-D-gluconate + NAD+ <=> (4S)-4,6-Dihydroxy-2,5-dioxohexanoate + NADH + H+ (R01542, EC 1.1.1.127). Catalysed by 2-dehydro-3-deoxy-D-gluconate 5-dehydrogenase: kduD (CYG48_15745).
* O-Phospho-L-serine <=> L-Cysteine. O-Phospho-L-serine + Hydrogen sulfide <=> L-Cysteine + Orthophosphate (R07274, EC 2.5.1.47). Catalysed by cysteine synthase: CYG48_05700, cysK.
* Tryptamine <=> Indole-3-acetaldehyde. Tryptamine + H2O + Oxygen <=> Indole-3-acetaldehyde + Ammonia + Hydrogen peroxide (R02173, EC 1.4.3.4). Catalysed by monoamine oxidase: CYG48_21650.
* Thymine <=> Thymidine. Thymidine + Orthophosphate <=> Thymine + 2-Deoxy-D-ribose 1-phosphate (R01570, EC 2.4.2.4). Catalysed by thymidine phosphorylase: deoA (CYG48_16140).
* Thymidine <=> dTMP. ATP + Thymidine <=> ADP + dTMP (R01567, EC 2.7.1.21). Catalysed by thymidine kinase: CYG48_09555.
* dTTP <=> dTMP. dTTP + H2O <=> dTMP + Diphosphate (R11323, EC 3.6.1.9, 3.6.1.-). Catalysed by nucleoside triphosphate diphosphatase: CYG48_07980; nucleoside triphosphate pyrophosphatase: CYG48_00885, CYG48_15030.
* Thymidine <=> dTMP. dTMP + H2O <=> Thymidine + Orthophosphate (R01569, EC 3.1.3.5, 3.1.3.89). Catalysed by 5'/3'-nucleotidase: CYG48_06050; 5'-nucleotidase: CYG48_03540; 5'-nucleotidase / UDP-sugar diphosphatase: CYG48_10960.
* 3-Hydroxypimeloyl-CoA <=> 3-Oxopimeloyl-CoA. 3-Hydroxypimeloyl-CoA + NAD+ <=> 3-Oxopimeloyl-CoA + NADH + H+ (R05305, EC 1.1.1.35). Catalysed by 3-hydroxyacyl-CoA dehydrogenase / enoyl-CoA hydratase / 3-hydroxybutyryl-CoA epimerase: CYG48_00690; 3-hydroxyacyl-CoA dehydrogenase: CYG48_14455.
* Biotin <=> Biotinyl-5'-AMP. ATP + Biotin <=> Diphosphate + Biotinyl-5'-AMP (R01074, EC 6.3.4.15). Catalysed by BirA family transcriptional regulator, biotin operon repressor / biotin---[acetyl-CoA-carboxylase] ligase: CYG48_04515.
* Biotinyl-5'-AMP <=> Holo-[carboxylase]. Biotinyl-5'-AMP + Apo-[carboxylase] <=> AMP + Holo-[carboxylase] (R05145, EC 6.3.4.15). Catalysed by BirA family transcriptional regulator, biotin operon repressor / biotin---[acetyl-CoA-carboxylase] ligase: CYG48_04515.
* (S)-Ureidoglycolate <=> Urea. (S)-Ureidoglycolate <=> Glyoxylate + Urea (R00776, EC 4.3.2.3). Catalysed by ureidoglycolate lyase: CYG48_09880.
* Urea <=> HCO3-. Urea + 2 H2O <=> HCO3- + 2 Ammonia (R13420, EC 3.5.1.5). Catalysed by urease subunit alpha: ureC (CYG48_10155); urease subunit beta: CYG48_10165; urease subunit gamma: CYG48_10170.
* HCO3- <=> CO2. HCO3- + H+ <=> CO2 + H2O (R10092, EC 4.2.1.1). Catalysed by carbonic anhydrase: CYG48_14900.
* alpha-Maltose 1-phosphate <=> Amylose. alpha-Maltose 1-phosphate + Amylose(n) <=> Orthophosphate + Amylose(n+2) (R09994, EC 2.4.99.16). Catalysed by starch synthase (maltosyl-transferring): CYG48_02085.
* Starch <=> Dextrin. Starch <=> Dextrin + Maltose (R02112, EC 3.2.1.1). Catalysed by maltose alpha-D-glucosyltransferase / alpha-amylase: treS (CYG48_02080), CYG48_10185.
* Maltodextrin <=> Maltose. Maltodextrin + H2O <=> Maltose (R11262, EC 3.2.1.1). Catalysed by maltose alpha-D-glucosyltransferase / alpha-amylase: treS, CYG48_10185.
* Maltose <=> D-Glucose. Maltose + H2O <=> 2 D-Glucose (R00028, EC 3.2.1.20). Catalysed by alpha-glucosidase: CYG48_01285, CYG48_09650.
* Maltose <=> alpha,alpha-Trehalose (R01557, EC 5.4.99.16). Catalysed by maltose alpha-D-glucosyltransferase / alpha-amylase: treS, CYG48_10185.
* Maltose <=> D-Glucose. Amylose + n D-Glucose <=> n Maltose (R05196, EC 2.4.1.25). Catalysed by 4-alpha-glucanotransferase: malQ.
* 4a-Hydroxytetrahydrobiopterin <=> Dihydrobiopterin. 4a-Hydroxytetrahydrobiopterin <=> Dihydrobiopterin + H2O (R04734, EC 4.2.1.96). Catalysed by 4a-hydroxytetrahydrobiopterin dehydratase: CYG48_13830.
* Tetrahydrobiopterin <=> 7,8-Dihydrobiopterin. Tetrahydrobiopterin + NADP+ <=> 7,8-Dihydrobiopterin + NADPH + H+ (R11765, EC 1.5.1.3). Catalysed by dihydrofolate reductase: CYG48_07485.
* L-Ornithine <=> L-Proline. L-Ornithine <=> L-Proline + Ammonia (R00671, EC 4.3.1.12). Catalysed by ornithine cyclodeaminase: CYG48_17590.
* Naringenin <=> Naringenin 7-O-beta-D-glucoside. Naringenin 7-O-beta-D-glucoside + H2O <=> Naringenin + beta-D-Glucose (R13081, EC 3.2.1.21). Catalysed by beta-glucosidase: CYG48_11415.
* Tyramine <=> 4-Hydroxyphenylacetaldehyde. Tyramine + H2O + Oxygen <=> 4-Hydroxyphenylacetaldehyde + Ammonia + Hydrogen peroxide (R02382, EC 1.4.3.4). Catalysed by monoamine oxidase: CYG48_21650.
* (2R)-3-Sulfolactate <=> 3-Sulfopyruvate. (2R)-3-Sulfolactate + NADP+ <=> 3-Sulfopyruvate + NADPH + H+ (R07137, EC 1.1.1.338). Catalysed by (2R)-3-sulfolactate dehydrogenase (NADP+): CYG48_15725.
* (S)-4-Hydroxymandelonitrile <=> Dhurrin. Dhurrin + H2O <=> (S)-4-Hydroxymandelonitrile + beta-D-Glucose (R10035, EC 3.2.1.21). Catalysed by beta-glucosidase: CYG48_11415.
* Reduced FMN <=> FMN. Reduced FMN + NADP+ <=> FMN + NADPH + H+ (R05706, EC 1.5.1.38). Catalysed by FMN reductase: msuE.
* 2-Hydroxy-5-carboxymethylmuconate semialdehyde <=> 5-Carboxymethyl-2-hydroxymuconate. 2-Hydroxy-5-carboxymethylmuconate semialdehyde + NADP+ + H2O <=> 5-Carboxymethyl-2-hydroxymuconate + NADPH + H+ (R04419, EC 1.1.1.312). Catalysed by 2-hydroxy-4-carboxymuconate semialdehyde hemiacetal dehydrogenase: CYG48_12400.
* 2-Hydroxyhepta-2,4-dienedioate <=> 2,4-Dihydroxyhept-2-enedioate. 2-Hydroxyhepta-2,4-dienedioate + H2O <=> 2,4-Dihydroxyhept-2-enedioate (R06897, EC 4.2.1.-). Catalysed by 2-oxo-hept-3-ene-1,7-dioate hydratase: hpaH (CYG48_12370).
* 2-Oxohept-3-enedioate <=> 2,4-Dihydroxyhept-2-enedioate. 2-Oxohept-3-enedioate + H2O <=> 2,4-Dihydroxyhept-2-enedioate (R04132, EC 4.2.1.-). Catalysed by 2-oxo-hept-3-ene-1,7-dioate hydratase: hpaH.
* S-(Hydroxymethyl)glutathione <=> S-Formylglutathione. S-(Hydroxymethyl)glutathione + NAD+ <=> S-Formylglutathione + NADH + H+ (R06983, EC 1.1.1.284). Catalysed by S-(hydroxymethyl)glutathione dehydrogenase / alcohol dehydrogenase: CYG48_07870.
* S-Formylglutathione <=> Formate. S-Formylglutathione + H2O <=> Formate + Glutathione (R00527, EC 3.1.2.12). Catalysed by S-formylglutathione hydrolase: fghA (CYG48_07885).
* D-Galacturonate <=> D-Galactaro-1,5-lactone. D-Galacturonate + NAD+ <=> D-Galactaro-1,5-lactone + NADH + H+ (R10841, EC 1.1.1.203). Catalysed by uronate dehydrogenase: CYG48_08745.
* D-Galactaro-1,5-lactone <=> D-Galactaro-1,4-lactone (R10846, EC 5.4.1.4). Catalysed by D-galactarolactone isomerase: CYG48_08765.
* D-Galactaro-1,4-lactone <=> 5-Dehydro-4-deoxy-D-glucarate (R10847, EC 5.5.1.27). Catalysed by D-galactarolactone cycloisomerase: CYG48_08760.
* Molybdoenzyme molybdenum cofactor <=> Guanylyl molybdenum cofactor. Molybdoenzyme molybdenum cofactor + GTP <=> Guanylyl molybdenum cofactor + Diphosphate (R11581, EC 2.7.7.77). Catalysed by molybdenum cofactor guanylyltransferase: mobA (CYG48_08185).
* Molybdoenzyme molybdenum cofactor <=> Cytidylyl molybdenum cofactor. Molybdoenzyme molybdenum cofactor + CTP <=> Cytidylyl molybdenum cofactor + Diphosphate (R11582, EC 2.7.7.76). Catalysed by molybdenum cofactor cytidylyltransferase: CYG48_06835.
* Dopamine <=> 3,4-Dihydroxyphenylacetaldehyde. Dopamine + H2O + Oxygen <=> 3,4-Dihydroxyphenylacetaldehyde + Ammonia + Hydrogen peroxide (R04300, EC 1.4.3.4). Catalysed by monoamine oxidase: CYG48_21650.
* 3-Methoxytyramine <=> 3-Methoxy-4-hydroxyphenylacetaldehyde. 3-Methoxytyramine + H2O + Oxygen <=> 3-Methoxy-4-hydroxyphenylacetaldehyde + Hydrogen peroxide + Ammonia (R04890, EC 1.4.3.4). Catalysed by monoamine oxidase: CYG48_21650.
* 5-Oxoproline <=> L-Glutamate. ATP + 5-Oxoproline + 2 H2O <=> ADP + Orthophosphate + L-Glutamate (R00251, EC 3.5.2.9). Catalysed by 5-oxoprolinase (ATP-hydrolysing): CYG48_15530.
* Propanoate <=> Propanoyl-CoA. ATP + Propanoate + CoA <=> AMP + Diphosphate + Propanoyl-CoA (R00925, EC 6.2.1.1, 6.2.1.17). Catalysed by acetyl-CoA synthetase: CYG48_12655, acs; propionyl-CoA synthetase: prpE (CYG48_14960).
* myo-Inositol 4-phosphate <=> myo-Inositol. myo-Inositol 4-phosphate + H2O <=> myo-Inositol + Orthophosphate (R01186, EC 3.1.3.25). Catalysed by myo-inositol-1(or 4)-monophosphatase: CYG48_01720, CYG48_10830, CYG48_21725.
* 4-Aminobutyraldehyde <=> 4-Aminobutanoate. 4-Aminobutyraldehyde + NADP+ + H2O <=> 4-Aminobutanoate + NADPH + H+ (R01986, EC 1.2.1.3). Catalysed by aldehyde dehydrogenase (NAD+): CYG48_19160.
* 4-Aminobutyraldehyde <=> 4-Aminobutanoate. 4-Aminobutyraldehyde + NAD+ + H2O <=> 4-Aminobutanoate + NADH + H+ (R02549, EC 1.2.1.3). Catalysed by aldehyde dehydrogenase (NAD+): CYG48_19160.
* Putrescine <=> 4-Aminobutyraldehyde. Putrescine + Pyruvate <=> 4-Aminobutyraldehyde + L-Alanine (R08714, EC 2.6.1.113). Catalysed by putrescine---pyruvate transaminase: CYG48_03260.
* Carboxyspermidine <=> Spermidine. Carboxyspermidine <=> Spermidine + CO2 (R09081, EC 4.1.1.96). Catalysed by carboxynorspermidine decarboxylase: nspC.
* L-Noradrenaline <=> 3,4-Dihydroxymandelaldehyde. L-Noradrenaline + H2O + Oxygen <=> 3,4-Dihydroxymandelaldehyde + Ammonia + Hydrogen peroxide (R02532, EC 1.4.3.4). Catalysed by monoamine oxidase: CYG48_21650.
* 3,4-Dihydroxymandelaldehyde <=> L-Adrenaline. L-Adrenaline + H2O + Oxygen <=> 3,4-Dihydroxymandelaldehyde + Methylamine + Hydrogen peroxide (R02919, EC 1.4.3.4). Catalysed by monoamine oxidase: CYG48_21650.
* L-Metanephrine <=> 3-Methoxy-4-hydroxyphenylglycolaldehyde. L-Metanephrine + H2O + Oxygen <=> 3-Methoxy-4-hydroxyphenylglycolaldehyde + Hydrogen peroxide + Methylamine (R04894, EC 1.4.3.4). Catalysed by monoamine oxidase: CYG48_21650.
* 3,4-Dihydroxymandelaldehyde <=> 3,4-Dihydroxyphenylethyleneglycol. 3,4-Dihydroxyphenylethyleneglycol + NAD+ <=> 3,4-Dihydroxymandelaldehyde + NADH + H+ (R04880, EC 1.1.1.1). Catalysed by alcohol dehydrogenase: CYG48_12450; S-(hydroxymethyl)glutathione dehydrogenase / alcohol dehydrogenase: CYG48_07870.
* L-Normetanephrine <=> 3-Methoxy-4-hydroxyphenylglycolaldehyde. L-Normetanephrine + H2O + Oxygen <=> 3-Methoxy-4-hydroxyphenylglycolaldehyde + Ammonia + Hydrogen peroxide (R04893, EC 1.4.3.4). Catalysed by monoamine oxidase: CYG48_21650.
* Creatinine <=> Creatine. Creatinine + H2O <=> Creatine (R01884, EC 3.5.2.10). Catalysed by creatinine amidohydrolase: CYG48_11270, CYG48_21140.
* L-Glutamate 5-semialdehyde <=> L-Glutamate. L-Glutamate 5-semialdehyde + NAD+ + H2O <=> L-Glutamate + NADH + H+ (R00245, EC 1.2.1.88). Catalysed by RHH-type transcriptional regulator, proline utilization regulon repressor / proline dehydrogenase / delta 1-pyrroline-5-carboxylate dehydrogenase: putA.
* 3'-Phosphoadenylyl sulfate <=> Adenylyl sulfate. 3'-Phosphoadenylyl sulfate + H2O <=> Adenylyl sulfate + Orthophosphate (R00508, EC 3.1.3.7). Catalysed by 3'(2'), 5'-bisphosphate nucleotidase: cysQ (CYG48_05165).
* Parapyruvate <=> Pyruvate. Parapyruvate <=> 2 Pyruvate (R00008, EC 4.1.3.17). Catalysed by 4-hydroxy-4-methyl-2-oxoglutarate aldolase: ligK (CYG48_14365).
* D-Galactose <=> D-Galactono-1,4-lactone. D-Galactose + NAD+ <=> D-Galactono-1,4-lactone + NADH + H+ (R01094, EC 1.1.1.48). Catalysed by D-galactose 1-dehydrogenase: CYG48_08700.
* D-Galactose <=> D-Galactono-1,4-lactone. D-Galactose + NADP+ <=> D-Galactono-1,4-lactone + NADPH + H+ (R01097, EC 1.1.1.48). Catalysed by D-galactose 1-dehydrogenase: CYG48_08700.
* Arabinan <=> L-Arabinose. Arabinan + H2O <=> Arabinan + L-Arabinose (R01762, EC 3.2.1.55). Catalysed by alpha-L-arabinofuranosidase: CYG48_17185.
* sn-Glycerol 3-phosphate <=> Glycerone phosphate. sn-Glycerol 3-phosphate + NAD+ <=> Glycerone phosphate + NADH + H+ (R00842, EC 1.1.1.94). Catalysed by glycerol-3-phosphate dehydrogenase (NAD(P)+): CYG48_13690.
* sn-Glycerol 3-phosphate <=> Glycerone phosphate. sn-Glycerol 3-phosphate + NADP+ <=> Glycerone phosphate + NADPH + H+ (R00844, EC 1.1.1.94). Catalysed by glycerol-3-phosphate dehydrogenase (NAD(P)+): CYG48_13690.
* sn-Glycerol 3-phosphate <=> Glycerol. ATP + Glycerol <=> ADP + sn-Glycerol 3-phosphate (R00847, EC 2.7.1.30). Catalysed by glycerol kinase: glpK (CYG48_09740), CYG48_17580.
* sn-Glycerol 3-phosphate <=> Glycerone phosphate. sn-Glycerol 3-phosphate + FAD <=> Glycerone phosphate + FADH2 (R00848, EC 1.1.5.3). Catalysed by glycerol-3-phosphate dehydrogenase: CYG48_17570, CYG48_21305.
* sn-Glycerol 3-phosphate <=> 1-Acyl-sn-glycerol 3-phosphate. Acyl phosphate + sn-Glycerol 3-phosphate <=> 1-Acyl-sn-glycerol 3-phosphate + Orthophosphate (R12241, EC 2.3.1.275). Catalysed by acyl phosphate:glycerol-3-phosphate acyltransferase: CYG48_04640.
* N-Acetyl-D-glucosamine 6-phosphate <=> D-Glucosamine 6-phosphate. N-Acetyl-D-glucosamine 6-phosphate + H2O <=> D-Glucosamine 6-phosphate + Acetate (R02059, EC 3.5.1.25). Catalysed by N-acetylglucosamine-6-phosphate deacetylase: nagA (CYG48_15630).
* N-Acetyl-D-glucosamine 6-phosphate <=> N-Acetylmuramic acid 6-phosphate. (R)-Lactate + N-Acetyl-D-glucosamine 6-phosphate <=> N-Acetylmuramic acid 6-phosphate + H2O (R08555, EC 4.2.1.126). Catalysed by N-acetylmuramic acid 6-phosphate etherase: murQ (CYG48_08825), CYG48_15650.
* 5-Dehydro-4-deoxy-D-glucuronate <=> (4S)-4,6-Dihydroxy-2,5-dioxohexanoate (R04383, EC 5.3.1.17). Catalysed by 4-deoxy-L-threo-5-hexosulose-uronate ketol-isomerase: CYG48_12535.
* Phosphatidylethanolamine <=> Phosphatidate. Phosphatidylethanolamine + H2O <=> Ethanolamine + Phosphatidate (R02051, EC 3.1.4.4). Catalysed by phospholipase D1/2: CYG48_12035.
* CDP-diacylglycerol <=> Phosphatidylglycerophosphate. CDP-diacylglycerol + sn-Glycerol 3-phosphate <=> CMP + Phosphatidylglycerophosphate (R01801, EC 2.7.8.5). Catalysed by CDP-diacylglycerol---glycerol-3-phosphate 3-phosphatidyltransferase: pgsA (CYG48_03890).
* Cardiolipin <=> Phosphatidylglycerol. 2 Phosphatidylglycerol <=> Cardiolipin + Glycerol (R07390, EC 2.7.8.-). Catalysed by cardiolipin synthase A/B: CYG48_14245.
* Cardiolipin <=> Phosphatidylglycerol. Phosphatidylglycerol + Phosphatidylethanolamine <=> Cardiolipin + Ethanolamine (R11062, EC 2.7.8.-). Catalysed by cardiolipin synthase C: CYG48_18700.
* D-Glucose 6-phosphate <=> D-Glucose. ATP + D-Glucose <=> ADP + D-Glucose 6-phosphate (R00299, EC 2.7.1.2). Catalysed by glucokinase: CYG48_15990.
* D-Glucose 6-phosphate <=> D-Fructose 6-phosphate (R00771, EC 5.3.1.9). Catalysed by glucose-6-phosphate isomerase: CYG48_00405.
* D-Ornithine <=> 5-Amino-2-oxopentanoic acid. D-Ornithine + 2-Oxo acid <=> 5-Amino-2-oxopentanoic acid + D-Amino acid (R02459, EC 2.6.1.21). Catalysed by D-alanine transaminase: CYG48_07995, CYG48_16980.
* Glutathione <=> Cys-Gly. Glutathione + H2O <=> Cys-Gly + L-Glutamate (R00494, EC 3.4.19.13). Catalysed by gamma-glutamyltranspeptidase / glutathione hydrolase: ggt (CYG48_04290), CYG48_19500.
* Cys-Gly <=> Glycine + L-Cysteine. Cys-Gly + H2O <=> L-Cysteine + Glycine (R00899, EC 3.4.11.1, 3.4.11.2). Catalysed by leucyl aminopeptidase: CYG48_03820, CYG48_16195; aminopeptidase N: CYG48_03165.
* Glutathione <=> (5-L-Glutamyl)-L-amino acid. Glutathione + L-Amino acid <=> Cys-Gly + (5-L-Glutamyl)-L-amino acid (R01262, EC 2.3.2.2). Catalysed by gamma-glutamyltranspeptidase / glutathione hydrolase: ggt, CYG48_19500.
* Glutathione <=> R-S-Glutathione. RX + Glutathione <=> Halide + R-S-Glutathione (R03522, EC 2.5.1.18). Catalysed by glutathione S-transferase: CYG48_02545, CYG48_02560, CYG48_03905, CYG48_06125, CYG48_11320, CYG48_11835, CYG48_14180, CYG48_16430.
* R-S-Glutathione <=> R-S-Cysteinylglycine. R-S-Glutathione + H2O <=> R-S-Cysteinylglycine + L-Glutamate (R03916, EC 2.3.2.2). Catalysed by gamma-glutamyltranspeptidase / glutathione hydrolase: ggt, CYG48_19500.
* R-S-Cysteinylglycine <=> S-Substituted L-cysteine. R-S-Cysteinylglycine + H2O <=> S-Substituted L-cysteine + Glycine (R04951, EC 3.4.11.1, 3.4.11.2). Catalysed by leucyl aminopeptidase: CYG48_03820, CYG48_16195; aminopeptidase N: CYG48_03165.
* Glutathione disulfide <=> Glutathione. 2 Glutathione + NADP+ <=> Glutathione disulfide + NADPH + H+ (R00115, EC 1.8.1.7). Catalysed by glutathione reductase (NADPH): gor (CYG48_07380).
* Glutathione <=> 5-Oxoproline + Cys-Gly. Glutathione <=> Cys-Gly + 5-Oxoproline (R11861, EC 4.3.2.7). Catalysed by glutathione-specific gamma-glutamylcyclotransferase: CYG48_13015.
